One subsystem of Path2Models BMID000000141968, a genome-scale metabolic model of Rahnella aquatilis HX2: 16 reactions and 12 genes.
The model assigns no subsystems; reactions are grouped by the KEGG pathway of their KEGG reaction, so a group may be only a fragment of its pathway. Arrows are two-way because the pipeline did not curate directions.

reaction | equation | compartment | EC | gene rule | PMID
3-Hydroxyisopentyl-CoA hydro-lyase | H2O + 3-methylbut-2-enoyl-CoA ⇌ 3-hydroxyisovaleryl-CoA | intracellular | 4.2.1.17 | Q7S_05775 or Q7S_11935 or Q7S_21080 | -
(2S,3S)-3-Hydroxy-2-methylbutanoyl-CoA hydro-liase | H2O + 2-methylbut-2-enoyl-CoA ⇌ (2S,3S)-3-hydroxy-2-methylbutanoyl-CoA(4-) | intracellular | 4.2.1.17 | Q7S_05775 or Q7S_11935 or Q7S_21080 | -
(2S,3S)-3-hydroxy-2-methylbutanoyl-CoA:NAD+ oxidoreductase | H(+) + NADH(2-) + 2-methylacetoacetyl-CoA(4-) ⇌ (2S,3S)-3-hydroxy-2-methylbutanoyl-CoA(4-) + NAD(+) | intracellular | 1.1.1.178, 1.1.1.35 | Q7S_05775 or Q7S_21080 | -
enzyme N6-(dihydrolipoyl)lysine:NAD+ oxidoreductase | H(+) + NADH(2-) + Enzyme N6-(lipoyl)lysine ⇌ dihydrolipoylprotein + NAD(+) | intracellular | 1.8.1.4 | Q7S_18855 or Q7S_15880 or Q7S_15885 or Q7S_18865 or Q7S_18870 | -
(S)-2-methylbutanoyl-CoA:enzyme N6-(dihydrolipoyl)lysine S-(2-methylbutanoyl)transferase | dihydrolipoylprotein + 2-methylbutanoyl-CoA ⇌ CoA + [Dihydrolipoyllysine-residue (2-methylpropanoyl)transferase] S-(2-methylbutanoyl)dihydrolipoyllysine | intracellular | 2.3.1.168 | Q7S_18855 | -
R07604 | H(+) + [Dihydrolipoyllysine-residue (2-methylpropanoyl)transferase] S-(2-methylbutanoyl)dihydrolipoyllysine + Thiamine diphosphate ⇌ 2-Methyl-1-hydroxybutyl-TPP + Enzyme N6-(lipoyl)lysine | intracellular | 1.2.4.4 | Q7S_18855 | -
R07603 | 2 H(+) + (S)-3-methyl-2-oxovalerate + Thiamine diphosphate ⇌ CO(2) + 2-Methyl-1-hydroxybutyl-TPP | intracellular | 1.2.4.4 | Q7S_18855 | -
3-Hydroxy-2-methylpropanoate:NAD+ oxidoreductase | 3-hydroxy-2-isobutyrate + NAD(+) ⇌ H(+) + NADH(2-) + (S)-methylmalonate semialdehyde | intracellular | 1.1.1.31, 1.1.1.35 | Q7S_05775 or Q7S_21080 | -
L-leucine:NAD+ oxidoreductase (deaminating) | H(+) + NADH(2-) + NH4(+) + 4-methyl-2-oxopentanoate ⇌ L-leucine zwitterion + H2O + NAD(+) | intracellular | 1.4.1.9 | Q7S_21720 | -
L-Leucine:2-oxoglutarate aminotransferase | 4-methyl-2-oxopentanoate + L-glutamate ⇌ L-leucine zwitterion + 2-oxoglutarate | intracellular | 2.6.1.42, 2.6.1.6, 2.6.1.67 | Q7S_21720 | -
L-Valine:2-oxoglutarate aminotransferase | 3-methyl-2-oxobutanoate + L-glutamate ⇌ L-valine zwitterion + 2-oxoglutarate | intracellular | 2.6.1.42, 2.6.1.6 | Q7S_21720 or Q7S_00055 or Q7S_06045 | -
L-Isoleucine:2-oxoglutarate aminotransferase | 2-oxoglutarate + L-isoleucine zwitterion ⇌ (S)-3-methyl-2-oxovalerate + L-glutamate | intracellular | 2.6.1.42, 2.6.1.67 | Q7S_21720 | -
L-Isoleucine:oxygen oxidoreductase (deaminating) | H2O + L-isoleucine zwitterion + dioxygen ⇌ NH4(+) + hydrogen peroxide + (S)-3-methyl-2-oxovalerate | intracellular | 1.4.3.2 | Q7S_21720 | -
L-Valine:NAD+ oxidoreductase(deaminating) | H(+) + NADH(2-) + NH4(+) + 3-methyl-2-oxobutanoate ⇌ L-valine zwitterion + H2O + NAD(+) | intracellular | 1.4.1.23, 1.4.1.9 | Q7S_00055 or Q7S_06045 or Q7S_21720 | -
Methylmalonyl-CoA epimerase | (R)-methylmalonyl-CoA(5-) ⇌ (S)-methylmalonyl-CoA(5-) | intracellular | 5.1.99.1 | Q7S_23956 | -
(S)-3-Hydroxyisobutyryl-CoA hydro-lyase | H2O + methacrylyl-CoA ⇌ (S)-3-hydroxyisobutyryl-CoA | intracellular | 4.2.1.17 | Q7S_05775 or Q7S_11935 or Q7S_21080 | -

Subsystem: Valine, leucine and isoleucine degradation